A KEGG organism pathway
Organism: Pyrobaculum neutrophilum (Prokaryotes > Archaea > Thermoproteota > Pyrobaculum)
Derived from the reference map by orthology, which does not show that the pathway is active here.

Reaction sequence 1
1. 3-Methyl-2-oxobutanoic acid => 2-Dehydropantoate. 5,10-Methylenetetrahydrofolate + 3-Methyl-2-oxobutanoic acid + H2O <=> Tetrahydrofolate + 2-Dehydropantoate (R01226, EC 2.1.2.11). Catalysed by 3-methyl-2-oxobutanoate hydroxymethyltransferase: Tneu_0314.
2. 2-Dehydropantoate => (R)-Pantoate. (R)-Pantoate + NADP+ <=> 2-Dehydropantoate + NADPH + H+ (R02472, EC 1.1.1.169). Catalysed by 2-dehydropantoate 2-reductase: Tneu_0313.
3. (R)-Pantoate => (R)-4-Phosphopantoate. ATP + (R)-Pantoate <=> ADP + (R)-4-Phosphopantoate (R09378, EC 2.7.1.169). Catalysed by pantoate kinase: Tneu_0312.
4. (R)-4-Phosphopantoate => D-4'-Phosphopantothenate. ATP + (R)-4-Phosphopantoate + beta-Alanine <=> AMP + Diphosphate + D-4'-Phosphopantothenate (R09379, EC 6.3.2.36). Catalysed by 4-phosphopantoate---beta-alanine ligase: Tneu_0315.
5. D-4'-Phosphopantothenate => (R)-4'-Phosphopantothenoyl-L-cysteine. CTP + D-4'-Phosphopantothenate + L-Cysteine <=> CMP + Diphosphate + (R)-4'-Phosphopantothenoyl-L-cysteine (R04231, EC 6.3.2.5). Catalysed by phosphopantothenoylcysteine decarboxylase / phosphopantothenate---cysteine ligase: Tneu_0238.
6. (R)-4'-Phosphopantothenoyl-L-cysteine => Pantetheine 4'-phosphate. (R)-4'-Phosphopantothenoyl-L-cysteine <=> Pantetheine 4'-phosphate + CO2 (R03269, EC 4.1.1.36). Catalysed by phosphopantothenoylcysteine decarboxylase / phosphopantothenate---cysteine ligase: Tneu_0238.
7. Pantetheine 4'-phosphate => Dephospho-CoA. ATP + Pantetheine 4'-phosphate <=> Diphosphate + Dephospho-CoA (R03035, EC 2.7.7.3). Catalysed by pantetheine-phosphate adenylyltransferase: Tneu_0098.
8. Dephospho-CoA => CoA. GTP + Dephospho-CoA <=> GDP + CoA (R12608, EC 2.7.1.237). Catalysed by GTP-dependent dephospho-CoA kinase: Tneu_1532.

Reaction sequence 2
1. L-Glutamine => Carbamoyl phosphate. 2 ATP + L-Glutamine + HCO3- + H2O <=> 2 ADP + Orthophosphate + L-Glutamate + Carbamoyl phosphate (R00575, EC 6.3.5.5). Catalysed by carbamoyl-phosphate synthase large subunit: Tneu_0135; carbamoyl-phosphate synthase small subunit: Tneu_0134.
2. Carbamoyl phosphate => N-Carbamoyl-L-aspartate. Carbamoyl phosphate + L-Aspartate <=> Orthophosphate + N-Carbamoyl-L-aspartate (R01397, EC 2.1.3.2). Catalysed by aspartate carbamoyltransferase catalytic subunit: Tneu_0024; aspartate carbamoyltransferase regulatory subunit: Tneu_1588.
3. N-Carbamoyl-L-aspartate => (S)-Dihydroorotate. (S)-Dihydroorotate + H2O <=> N-Carbamoyl-L-aspartate (R01993, EC 3.5.2.3). Catalysed by dihydroorotase: Tneu_1082.
4. (S)-Dihydroorotate => Orotate. (S)-Dihydroorotate + Fumarate <=> Orotate + Succinate (R01867, EC 1.3.98.1). Catalysed by dihydroorotate dehydrogenase (fumarate): Tneu_1590.
5. Orotate + 5-Phospho-alpha-D-ribose 1-diphosphate => Orotidine 5'-phosphate. Orotidine 5'-phosphate + Diphosphate <=> Orotate + 5-Phospho-alpha-D-ribose 1-diphosphate (R01870, EC 2.4.2.10). Catalysed by orotate phosphoribosyltransferase: Tneu_1589.
6. Orotidine 5'-phosphate => UMP. Orotidine 5'-phosphate <=> UMP + CO2 (R00965, EC 4.1.1.23). Catalysed by orotidine-5'-phosphate decarboxylase: Tneu_0023.

Reaction sequence 3
1. UMP <=> UDP. ATP + UMP <=> ADP + UDP (R00158, EC 2.7.4.22). Catalysed by uridylate kinase: Tneu_1613.
2. UDP <=> UTP. ATP + UDP <=> ADP + UTP (R00156, EC 2.7.4.6). Catalysed by nucleoside-diphosphate kinase: Tneu_0651.
3. UTP => CTP. ATP + UTP + Ammonia <=> ADP + Orthophosphate + CTP (R00571, EC 6.3.4.2). Catalysed by CTP synthase: Tneu_0878. Alternatively: ATP + UTP + L-Glutamine + H2O <=> ADP + Orthophosphate + CTP + L-Glutamate (R00573, EC 6.3.4.2). Catalysed by CTP synthase: Tneu_0878.
4. CTP <=> CDP. ATP + CDP <=> ADP + CTP (R00570, EC 2.7.4.6). Catalysed by nucleoside-diphosphate kinase: Tneu_0651.

Reaction sequence 4
1. GTP => (8S)-3',8-Cyclo-7,8-dihydroguanosine 5'-triphosphate. GTP + S-Adenosyl-L-methionine + Reduced acceptor <=> (8S)-3',8-Cyclo-7,8-dihydroguanosine 5'-triphosphate + 5'-Deoxyadenosine + L-Methionine + Acceptor (R09394, EC 4.1.99.22). Catalysed by GTP 3',8-cyclase: Tneu_0055.
2. (8S)-3',8-Cyclo-7,8-dihydroguanosine 5'-triphosphate => Precursor Z. (8S)-3',8-Cyclo-7,8-dihydroguanosine 5'-triphosphate + H2O <=> Precursor Z + Diphosphate (R11372, EC 4.6.1.17). Catalysed by cyclic pyranopterin monophosphate synthase: Tneu_0046.
3. Precursor Z => Molybdopterin. Precursor Z + 2 Thiocarboxy-[sulfur-carrier protein] <=> Molybdopterin + 2 Sulfur-carrier protein (R09395, EC 2.8.1.12). Catalysed by MoaE-MoaD fusion protein: Tneu_2001.
4. Molybdopterin => Adenylated molybdopterin. ATP + Molybdopterin <=> Diphosphate + Adenylated molybdopterin (R09726, EC 2.7.7.75). Catalysed by molybdopterin adenylyltransferase: Tneu_0140.
5. Adenylated molybdopterin => Molybdoenzyme molybdenum cofactor. Adenylated molybdopterin + Molybdate <=> Molybdoenzyme molybdenum cofactor + AMP + H2O (R09735, EC 2.10.1.1). Catalysed by molybdopterin molybdotransferase: Tneu_0843, Tneu_0844, Tneu_1675.

Reaction sequence 5 (genes listed for only part of it)
1. Glycine + NAD+ => ADP-5-ethyl-4-methylthiazole-2-carboxylate. NAD+ + Glycine + Hydrogen sulfide <=> Nicotinamide + ADP-5-ethyl-4-methylthiazole-2-carboxylate + 3 H2O (R12026, EC 2.4.2.59). Catalysed by sulfide-dependent adenosine diphosphate thiazole synthase: Tneu_1052.
2. ADP-5-ethyl-4-methylthiazole-2-carboxylate => 2-(2-Carboxy-4-methylthiazol-5-yl)ethyl phosphate. Reaction R10711. No gene is listed for this step.
3. New starting compound: Aminoimidazole ribotide => 4-Amino-2-methyl-5-(phosphooxymethyl)pyrimidine. Aminoimidazole ribotide + S-Adenosyl-L-methionine <=> 4-Amino-2-methyl-5-(phosphooxymethyl)pyrimidine + 5'-Deoxyadenosine + L-Methionine + Formate + CO (R03472, EC 4.1.99.17). Catalysed by phosphomethylpyrimidine synthase: Tneu_0530.
4. 4-Amino-2-methyl-5-(phosphooxymethyl)pyrimidine => 4-Amino-5-hydroxymethyl-2-methylpyrimidine diphosphate. ATP + 4-Amino-2-methyl-5-(phosphooxymethyl)pyrimidine <=> ADP + 4-Amino-5-hydroxymethyl-2-methylpyrimidine diphosphate (R04509, EC 2.7.4.7). Catalysed by hydroxymethylpyrimidine kinase / phosphomethylpyrimidine kinase / thiamine-phosphate diphosphorylase: Tneu_1881.
5. 4-Amino-5-hydroxymethyl-2-methylpyrimidine diphosphate + 2-(2-Carboxy-4-methylthiazol-5-yl)ethyl phosphate => Thiamin monophosphate. 4-Amino-5-hydroxymethyl-2-methylpyrimidine diphosphate + 2-(2-Carboxy-4-methylthiazol-5-yl)ethyl phosphate <=> Thiamin monophosphate + Diphosphate + CO2 (R10712, EC 2.5.1.3). Catalysed by hydroxymethylpyrimidine kinase / phosphomethylpyrimidine kinase / thiamine-phosphate diphosphorylase: Tneu_1881.
6. Thiamin monophosphate => Thiamin diphosphate. ATP + Thiamin monophosphate <=> ADP + Thiamin diphosphate (R00617, EC 2.7.4.16). Catalysed by thiamine-monophosphate kinase: Tneu_0170.

Reaction sequence 6
1. IMP => N6-(1,2-Dicarboxyethyl)-AMP. GTP + IMP + L-Aspartate <=> GDP + Orthophosphate + N6-(1,2-Dicarboxyethyl)-AMP (R01135, EC 6.3.4.4). Catalysed by adenylosuccinate synthase: Tneu_0146.
2. N6-(1,2-Dicarboxyethyl)-AMP => AMP. N6-(1,2-Dicarboxyethyl)-AMP <=> Fumarate + AMP (R01083, EC 4.3.2.2). Catalysed by adenylosuccinate lyase: Tneu_0147.
3. AMP => ADP. ATP + AMP <=> 2 ADP (R00127, EC 2.7.4.3). Catalysed by adenylate kinase: Tneu_0709, Tneu_1769; adenylate kinase: Tneu_1753.
4. ADP => ATP. ATP + NDP <=> ADP + Nucleoside triphosphate (R00331, EC 2.7.4.6). Catalysed by nucleoside-diphosphate kinase: Tneu_0651.

Reaction sequence 7 (genes listed for only part of it)
1. Uroporphyrinogen III => Precorrin 2. 2 S-Adenosyl-L-methionine + Uroporphyrinogen III <=> 2 S-Adenosyl-L-homocysteine + Precorrin 2 (R03194, EC 2.1.1.107). Catalysed by uroporphyrin-III C-methyltransferase: Tneu_0336, Tneu_1899.
2. Precorrin 2 => Sirohydrochlorin. Precorrin 2 + NAD+ <=> Sirohydrochlorin + NADH + H+ (R03947, EC 1.3.1.76). Catalysed by precorrin-2 dehydrogenase: Tneu_1896.
3. Sirohydrochlorin => Cobalt-sirohydrochlorin. Reaction R05807. No gene is listed for this step.
4. Cobalt-sirohydrochlorin => Cobalt-factor III. Cobalt-sirohydrochlorin + S-Adenosyl-L-methionine <=> Cobalt-factor III + S-Adenosyl-L-homocysteine (R05808, EC 2.1.1.151). Catalysed by precorrin-2/cobalt-factor-2 C20-methyltransferase: Tneu_0300.
5. Cobalt-factor III => Cobalt-precorrin 4. S-Adenosyl-L-methionine + Cobalt-factor III + Reduced acceptor <=> S-Adenosyl-L-homocysteine + Cobalt-precorrin 4 + Acceptor (R11580, EC 2.1.1.272). Catalysed by precorrin-3B C17-methyltransferase / cobalt-factor III methyltransferase: Tneu_0297.
6. Cobalt-precorrin 4 => Cobalt-precorrin 5A. Cobalt-precorrin 4 + S-Adenosyl-L-methionine <=> Cobalt-precorrin 5A + S-Adenosyl-L-homocysteine (R05810, EC 2.1.1.271). Catalysed by precorrin-4/cobalt-precorrin-4 C11-methyltransferase: Tneu_0301.
7. Cobalt-precorrin 5A => Cobalt-precorrin 5B. Cobalt-precorrin 5A + H2O <=> Cobalt-precorrin 5B + Acetaldehyde (R07772, EC 3.7.1.12). Catalysed by cobalt-precorrin 5A hydrolase: Tneu_0291.
8. Cobalt-precorrin 5B => Cobalt-precorrin 6. Cobalt-precorrin 5B + S-Adenosyl-L-methionine <=> Cobalt-precorrin 6 + S-Adenosyl-L-homocysteine (R07773, EC 2.1.1.195). Catalysed by cobalt-precorrin-5B (C1)-methyltransferase: Tneu_0298.
9. Cobalt-precorrin 6 => Cobalt-dihydro-precorrin 6. Reaction R05812. No gene is listed for this step.
10. Cobalt-dihydro-precorrin 6 => Cobalt-precorrin 7. Cobalt-dihydro-precorrin 6 + S-Adenosyl-L-methionine <=> Cobalt-precorrin 7 + S-Adenosyl-L-homocysteine + CO2 (R07774, EC 2.1.1.196). Catalysed by cobalt-precorrin-6B (C15)-methyltransferase: Tneu_0299.
11. Cobalt-precorrin 7 => Cobalt-precorrin 8. Reaction R07775. No gene is listed for this step.
12. Cobalt-precorrin 8 <=> Cobyrinate (R05814, EC 5.4.99.60). Catalysed by precorrin-8X/cobalt-precorrin-8 methylmutase: Tneu_0296.
13. Cobyrinate => Cob(II)yrinate a,c diamide. Cobyrinate + 2 L-Glutamine + 2 ATP + 2 H2O <=> Cob(II)yrinate a,c diamide + 2 L-Glutamate + 2 ADP + 2 Orthophosphate (R05815, EC 6.3.5.11). Catalysed by cobyrinic acid a,c-diamide synthase: Tneu_0337.

Reaction sequence 8 (genes listed for only part of it)
1. L-Glutamyl-tRNA(Glu) => (S)-4-Amino-5-oxopentanoate. L-Glutamyl-tRNA(Glu) + NADPH + H+ <=> (S)-4-Amino-5-oxopentanoate + tRNA(Glu) + NADP+ (R04109, EC 1.2.1.70). Catalysed by glutamyl-tRNA reductase: Tneu_1917.
2. (S)-4-Amino-5-oxopentanoate => 5-Aminolevulinate. 5-Aminolevulinate <=> (S)-4-Amino-5-oxopentanoate (R02272, EC 5.4.3.8). Catalysed by glutamate-1-semialdehyde 2,1-aminomutase: Tneu_1900.
3. 5-Aminolevulinate => Porphobilinogen. 2 5-Aminolevulinate <=> Porphobilinogen + 2 H2O (R00036, EC 4.2.1.24). Catalysed by porphobilinogen synthase: Tneu_0957.
4. Porphobilinogen => Hydroxymethylbilane. 4 Porphobilinogen + H2O <=> Hydroxymethylbilane + 4 Ammonia (R00084, EC 2.5.1.61). Catalysed by hydroxymethylbilane synthase: Tneu_0968.
5. Hydroxymethylbilane => Uroporphyrinogen III. Hydroxymethylbilane <=> Uroporphyrinogen III + H2O (R03165, EC 4.2.1.75). Catalysed by uroporphyrinogen-III synthase: Tneu_0287, Tneu_1898.
6. Uroporphyrinogen III => Precorrin 2. Reaction R03194 (Tneu_0336, Tneu_1899), as in step 1 of reaction sequence 7.
7. Precorrin 2 => Sirohydrochlorin. Reaction R03947 (Tneu_1896), as in step 2 of reaction sequence 7.
8. Sirohydrochlorin => Siroheme. Reaction R02864. No gene is listed for this step.

Reaction sequence 9 (genes listed for only part of it)
1. Uroporphyrinogen III => Precorrin 2. Reaction R03194 (Tneu_0336, Tneu_1899), as in step 1 of reaction sequence 7.
2. Precorrin 2 => Precorrin 3A. S-Adenosyl-L-methionine + Precorrin 2 <=> S-Adenosyl-L-homocysteine + Precorrin 3A + H+ (R03948, EC 2.1.1.130). Catalysed by precorrin-2/cobalt-factor-2 C20-methyltransferase: Tneu_0300.
3. Precorrin 3A => Precorrin 3B. Reaction R05217. No gene is listed for this step.
4. Precorrin 3B => Precorrin 4. S-Adenosyl-L-methionine + Precorrin 3B <=> S-Adenosyl-L-homocysteine + Precorrin 4 (R05180, EC 2.1.1.131). Catalysed by precorrin-3B C17-methyltransferase / cobalt-factor III methyltransferase: Tneu_0297.
5. Precorrin 4 => Precorrin 5. S-Adenosyl-L-methionine + Precorrin 4 <=> S-Adenosyl-L-homocysteine + Precorrin 5 (R05181, EC 2.1.1.133). Catalysed by precorrin-4/cobalt-precorrin-4 C11-methyltransferase: Tneu_0301.
6. Precorrin 5 => Precorrin 6X. Reaction R05219. No gene is listed for this step.
7. Precorrin 6X => Precorrin 6Y. Reaction R05150. No gene is listed for this step.
8. Precorrin 6Y => Precorrin 8X. Reaction R05149. No gene is listed for this step.
9. Precorrin 8X <=> Hydrogenobyrinate (R05177, EC 5.4.99.61). Catalysed by precorrin-8X/cobalt-precorrin-8 methylmutase: Tneu_0296.
10. Hydrogenobyrinate => Hydrogenobyrinate a,c diamide. Hydrogenobyrinate + 2 L-Glutamine + 2 ATP + 2 H2O <=> Hydrogenobyrinate a,c diamide + 2 Orthophosphate + 2 L-Glutamate + 2 ADP (R05224, EC 6.3.5.9). Catalysed by cobyrinic acid a,c-diamide synthase: Tneu_0337.
11. Hydrogenobyrinate a,c diamide => Cob(II)yrinate a,c diamide. Hydrogenobyrinate a,c diamide + Cobalt ion + ATP + H2O <=> Cob(II)yrinate a,c diamide + Orthophosphate + ADP + H+ (R05227, EC 6.6.1.2). Catalysed by cobaltochelatase CobN: Tneu_0376.

Reaction sequence 10 (genes listed for only part of it)
1. GTP => 2,5-Diamino-6-(5-phospho-D-ribosylamino)pyrimidin-4(3H)-one. Reaction R00425. No gene is listed for this step.
2. 2,5-Diamino-6-(5-phospho-D-ribosylamino)pyrimidin-4(3H)-one => 2,5-Diamino-6-(5-phospho-D-ribitylamino)pyrimidin-4(3H)-one. 2,5-Diamino-6-(5-phospho-D-ribosylamino)pyrimidin-4(3H)-one + NADH + H+ <=> 2,5-Diamino-6-(5-phospho-D-ribitylamino)pyrimidin-4(3H)-one + NAD+ (R09375, EC 1.1.1.302). Catalysed by 2,5-diamino-6-(ribosylamino)-4(3H)-pyrimidinone 5'-phosphate reductase: Tneu_1742. Alternatively: 2,5-Diamino-6-(5-phospho-D-ribosylamino)pyrimidin-4(3H)-one + NADPH + H+ <=> 2,5-Diamino-6-(5-phospho-D-ribitylamino)pyrimidin-4(3H)-one + NADP+ (R09376, EC 1.1.1.302). Catalysed by 2,5-diamino-6-(ribosylamino)-4(3H)-pyrimidinone 5'-phosphate reductase: Tneu_1742.
3. 2,5-Diamino-6-(5-phospho-D-ribitylamino)pyrimidin-4(3H)-one => 5-Amino-6-(5'-phospho-D-ribitylamino)uracil. Reaction R09377. No gene is listed for this step.
4. 5-Amino-6-(5'-phospho-D-ribitylamino)uracil => 5-Amino-6-(1-D-ribitylamino)uracil. Reaction R07280. No gene is listed for this step.
5. New starting compound: D-Ribulose 5-phosphate => L-3,4-Dihydroxybutan-2-one 4-phosphate. D-Ribulose 5-phosphate <=> L-3,4-Dihydroxybutan-2-one 4-phosphate + Formate (R07281, EC 4.1.99.12). Catalysed by 3,4-dihydroxy 2-butanone 4-phosphate synthase: Tneu_1741.
6. 5-Amino-6-(1-D-ribitylamino)uracil + L-3,4-Dihydroxybutan-2-one 4-phosphate => 6,7-Dimethyl-8-(D-ribityl)lumazine. 5-Amino-6-(1-D-ribitylamino)uracil + L-3,4-Dihydroxybutan-2-one 4-phosphate <=> 6,7-Dimethyl-8-(D-ribityl)lumazine + 2 H2O + Orthophosphate (R04457, EC 2.5.1.78). Catalysed by 6,7-dimethyl-8-ribityllumazine synthase: Tneu_1540.
7. 6,7-Dimethyl-8-(D-ribityl)lumazine => Riboflavin. 2 6,7-Dimethyl-8-(D-ribityl)lumazine <=> Riboflavin + 5-Amino-6-(1-D-ribitylamino)uracil (R00066, EC 2.5.1.9). Catalysed by riboflavin synthase: Tneu_1285.
8. Riboflavin => FMN. Reaction R00549. No gene is listed for this step.
9. FMN => FAD. Reaction R00161. No gene is listed for this step.

Reaction sequence 11 (genes listed for only part of it)
1. Tetrahydrofolate => 5,10-Methylenetetrahydrofolate. 5,10-Methylenetetrahydrofolate + Glycine + H2O <=> Tetrahydrofolate + L-Serine (R00945, EC 2.1.2.1). Catalysed by glycine hydroxymethyltransferase: Tneu_0045.
2. 5,10-Methylenetetrahydrofolate <=> 5,10-Methenyltetrahydrofolate. 5,10-Methylenetetrahydrofolate + NADP+ <=> 5,10-Methenyltetrahydrofolate + NADPH (R01220, EC 1.5.1.5). Catalysed by methylenetetrahydrofolate dehydrogenase (NADP+) / methenyltetrahydrofolate cyclohydrolase: Tneu_1909.
3. 5,10-Methenyltetrahydrofolate <=> 10-Formyltetrahydrofolate. 5,10-Methenyltetrahydrofolate + H2O <=> 10-Formyltetrahydrofolate + H+ (R01655, EC 3.5.4.9). Catalysed by methylenetetrahydrofolate dehydrogenase (NADP+) / methenyltetrahydrofolate cyclohydrolase: Tneu_1909.
4. 10-Formyltetrahydrofolate => Tetrahydrofolate. Reaction R00943. No gene is listed for this step.

Reaction sequence 12 (genes listed for only part of it)
1. L-Aspartate => Iminoaspartate. Reaction R00481 or R07410 or R07407. No gene is listed for this step.
2. Iminoaspartate => Quinolinate. Quinolinate + 2 H2O + Orthophosphate <=> Iminoaspartate + Glycerone phosphate (R04292, EC 2.5.1.72). Catalysed by quinolinate synthase: Tneu_0531.
3. Quinolinate => Nicotinate D-ribonucleotide. Nicotinate D-ribonucleotide + Diphosphate + CO2 <=> Quinolinate + 5-Phospho-alpha-D-ribose 1-diphosphate (R03348, EC 2.4.2.19). Catalysed by nicotinate-nucleotide pyrophosphorylase (carboxylating): Tneu_0532.
4. Nicotinate D-ribonucleotide => Deamino-NAD+. Reaction R03005. No gene is listed for this step.
5. Deamino-NAD+ => NAD+. ATP + Deamino-NAD+ + Ammonia <=> AMP + Diphosphate + NAD+ (R00189, EC 6.3.1.5). Catalysed by NAD+ synthase: Tneu_0248, Tneu_0526.

Reaction sequence 13 (genes listed for only part of it)
1. Chorismate => 3-[(1-Carboxyvinyl)oxy]benzoate. Reaction R10666. No gene is listed for this step.
2. 3-[(1-Carboxyvinyl)oxy]benzoate => 6-Amino-6-deoxyfutalosine. S-Adenosyl-L-methionine + 3-[(1-Carboxyvinyl)oxy]benzoate + H2O <=> 6-Amino-6-deoxyfutalosine + L-Methionine + HCO3- (R10667, EC 2.5.1.120). Catalysed by aminodeoxyfutalosine synthase: Tneu_0222.
3. 6-Amino-6-deoxyfutalosine => Dehypoxanthine futalosine. Reaction R10668. No gene is listed for this step.
4. Dehypoxanthine futalosine => Cyclic dehypoxanthine futalosine. Dehypoxanthine futalosine + S-Adenosyl-L-methionine <=> Cyclic dehypoxanthine futalosine + 5'-Deoxyadenosine + L-Methionine (R08588, EC 1.21.98.1). Catalysed by cyclic dehypoxanthinyl futalosine synthase: Tneu_0223.
5. Cyclic dehypoxanthine futalosine => 1,4-Dihydroxy-6-naphthoate. Cyclic dehypoxanthine futalosine <=> 1,4-Dihydroxy-6-naphthoate + Glycerone (R08589, EC 4.1.99.29). Catalysed by 5,8-dihydroxy-2-naphthoate synthase: Tneu_0535.

Reaction sequence 14 (genes listed for only part of it)
1. Siroheme => 12,18-Didecarboxysiroheme. Reaction R12000. No gene is listed for this step.
2. 12,18-Didecarboxysiroheme <=> Fe-coproporphyrin III (R12001). Catalysed by Fe-coproporphyrin III synthase: Tneu_0969.
3. Fe-coproporphyrin III => Heme. Fe-coproporphyrin III + 2 S-Adenosyl-L-methionine <=> Heme + 2 CO2 + 2 5'-Deoxyadenosine + 2 L-Methionine (R12002, EC 1.3.98.6). Catalysed by AdoMet-dependent heme synthase: Tneu_1901.

Further reactions
  L-Glutamate => L-Glutamyl-tRNA(Glu). tRNA(Glu) + L-Glutamate + ATP <=> L-Glutamyl-tRNA(Glu) + Diphosphate + AMP (R05578, EC 6.1.1.17). Catalysed by glutamyl-tRNA synthetase: Tneu_1756.
  3-Ketoglutaryl-[acp] methyl ester => 3-Hydroxyglutaryl-[acp] methyl ester. 3-Ketoglutaryl-[acp] methyl ester + NADPH + H+ <=> 3-Hydroxyglutaryl-[acp] methyl ester + NADP+ (R10116, EC 1.1.1.100). Catalysed by 3-oxoacyl-[acyl-carrier protein] reductase: Tneu_0044.
  3-Ketopimeloyl-[acp] methyl ester => 3-Hydroxypimeloyl-[acp] methyl ester. 3-Ketopimeloyl-[acp] methyl ester + NADPH + H+ <=> 3-Hydroxypimeloyl-[acp] methyl ester + NADP+ (R10120, EC 1.1.1.100). Catalysed by 3-oxoacyl-[acyl-carrier protein] reductase: Tneu_0044.
  Adenylyl-[sulfur-carrier protein] => Thiocarboxy-[sulfur-carrier protein]. [Enzyme]-S-sulfanylcysteine + Adenylyl-[sulfur-carrier protein] + Reduced acceptor <=> AMP + Thiocarboxy-[sulfur-carrier protein] + [Enzyme]-cysteine + Acceptor (R07461, EC 2.8.1.4). Catalysed by tRNA uracil 4-sulfurtransferase: Tneu_1312.
  Demethylmenaquinol => Menaquinol. Demethylmenaquinol + S-Adenosyl-L-methionine <=> Menaquinol + S-Adenosyl-L-homocysteine (R09736, EC 2.1.1.163). Catalysed by demethylmenaquinone methyltransferase / 2-methoxy-6-polyprenyl-1,4-benzoquinol methylase: Tneu_1480.
  4-Hydroxybenzoate + all-trans-Polyprenyl diphosphate => 4-Hydroxy-3-polyprenylbenzoate. all-trans-Polyprenyl diphosphate + 4-Hydroxybenzoate <=> 4-Hydroxy-3-polyprenylbenzoate + Diphosphate (R05000, EC 2.5.1.39). Catalysed by 4-hydroxybenzoate polyprenyltransferase: Tneu_1512.
  4-Hydroxy-3-polyprenylbenzoate => 2-Polyprenylphenol. 2-Polyprenylphenol + CO2 <=> 4-Hydroxy-3-polyprenylbenzoate (R04985, EC 4.1.1.98). Catalysed by 4-hydroxy-3-polyprenylbenzoate decarboxylase: Tneu_0773; flavin prenyltransferase: Tneu_0607.
  2-Methoxy-6-all-trans-polyprenyl-1,4-benzoquinol => 5-Methoxy-2-methyl-3-(all-trans-polyprenyl)benzene-1,4-diol. S-Adenosyl-L-methionine + 2-Methoxy-6-all-trans-polyprenyl-1,4-benzoquinol <=> S-Adenosyl-L-homocysteine + 5-Methoxy-2-methyl-3-(all-trans-polyprenyl)benzene-1,4-diol (R09737, EC 2.1.1.201). Catalysed by demethylmenaquinone methyltransferase / 2-methoxy-6-polyprenyl-1,4-benzoquinol methylase: Tneu_1480.
  Cob(II)yrinate a,c diamide => Adenosyl cobyrinate a,c diamide. 2 ATP + 2 Cob(II)yrinate a,c diamide + [Reduced NADPH---hemoprotein reductase] <=> 2 Triphosphate + 2 Adenosyl cobyrinate a,c diamide + [Oxidized NADPH---hemoprotein reductase] (R12184, EC 2.5.1.17). Catalysed by cob(I)alamin adenosyltransferase: Tneu_0281.
  Adenosyl cobyrinate hexaamide => Adenosyl cobinamide. ATP + Adenosyl cobyrinate hexaamide + (R)-1-Aminopropan-2-ol <=> ADP + Orthophosphate + Adenosyl cobinamide (R07302, EC 6.3.1.10). Catalysed by adenosylcobinamide-phosphate synthase: Tneu_0282.
  Adenosyl cobyrinate hexaamide => Adenosyl cobinamide phosphate. Adenosyl cobyrinate hexaamide + D-1-Aminopropan-2-ol O-phosphate + ATP <=> Adenosyl cobinamide phosphate + ADP + Orthophosphate (R06529, EC 6.3.1.10). Catalysed by adenosylcobinamide-phosphate synthase: Tneu_0282.
  Adenosine-GDP-cobinamide + alpha-Ribazole => Cobamide coenzyme. Cobamide coenzyme + GMP <=> Adenosine-GDP-cobinamide + alpha-Ribazole (R05223, EC 2.7.8.26). Catalysed by adenosylcobinamide-GDP ribazoletransferase: Tneu_0289.
  D-Mannose 1-phosphate => GDP-mannose. GTP + D-Mannose 1-phosphate <=> Diphosphate + GDP-mannose (R00885, EC 2.7.7.13). Catalysed by mannose-1-phosphate guanylyltransferase: Tneu_0072, Tneu_0890.
  6-(Hydroxymethyl)-7,8-dihydropterin => Dihydropteroate. 6-(Hydroxymethyl)-7,8-dihydropterin + 4-Aminobenzoate <=> Dihydropteroate + H2O (R03066, EC 2.5.1.15). Catalysed by dihydropteroate synthase: Tneu_1782.
  6-Hydroxymethyl-7,8-dihydropterin diphosphate => Dihydropteroate. 6-Hydroxymethyl-7,8-dihydropterin diphosphate + 4-Aminobenzoate <=> Diphosphate + Dihydropteroate (R03067, EC 2.5.1.15). Catalysed by dihydropteroate synthase: Tneu_1782.
  L-Aspartate => beta-Alanine. L-Aspartate <=> beta-Alanine + CO2 (R00489, EC 4.1.1.11). Catalysed by aspartate 1-decarboxylase: Tneu_0357.
  D-Ribose 5-phosphate + D-Glyceraldehyde 3-phosphate + L-Glutamine => Pyridoxal phosphate. D-Ribose 5-phosphate + D-Glyceraldehyde 3-phosphate + L-Glutamine <=> Pyridoxal phosphate + L-Glutamate + 3 H2O + Orthophosphate (R10089, EC 4.3.3.6). Catalysed by pyridoxal 5'-phosphate synthase pdxS subunit: Tneu_0267; pyridoxal 5'-phosphate synthase pdxT subunit: Tneu_0268.
  Heme => Heme O. Heme + H2O + trans,trans-Farnesyl diphosphate <=> Heme O + Diphosphate (R07411, EC 2.5.1.141). Catalysed by heme o synthase: Tneu_1811.
  GTP => 7,8-Dihydroneopterin 3'-triphosphate. GTP + H2O <=> 7,8-Dihydroneopterin 3'-triphosphate + Formate (R00424, EC 3.5.4.16). Catalysed by GTP cyclohydrolase IA: Tneu_0661.
  4-Methyl-5-(2-phosphooxyethyl)thiazole + 4-Amino-5-hydroxymethyl-2-methylpyrimidine diphosphate => Thiamin monophosphate. 4-Amino-5-hydroxymethyl-2-methylpyrimidine diphosphate + 4-Methyl-5-(2-phosphooxyethyl)thiazole <=> Diphosphate + Thiamin monophosphate (R03223, EC 2.5.1.3). Catalysed by hydroxymethylpyrimidine kinase / phosphomethylpyrimidine kinase / thiamine-phosphate diphosphorylase: Tneu_1881.
  NAD+ => NADP+. ATP + NAD+ <=> ADP + NADP+ (R00104, EC 2.7.1.23). Catalysed by NAD+ kinase: Tneu_1077, Tneu_1928.
  6-Hydroxymethyl-7,8-dihydropterin diphosphate => N-[(7,8-Dihydropterin-6-yl)methyl]-4-(beta-D-ribofuranosyl)aniline 5'-phosphate. 6-Hydroxymethyl-7,8-dihydropterin diphosphate + 4-(beta-D-Ribofuranosyl)aniline 5'-phosphate <=> N-[(7,8-Dihydropterin-6-yl)methyl]-4-(beta-D-ribofuranosyl)aniline 5'-phosphate + Diphosphate (R10339, EC 2.5.1.105). Catalysed by 7,8-dihydropterin-6-yl-methyl-4-(beta-D-ribofuranosyl)aminobenzene 5'-phosphate synthase: Tneu_0446.
  Thiamine => 5-(2-Hydroxyethyl)-4-methylthiazole + 4-Amino-5-hydroxymethyl-2-methylpyrimidine. Thiamine + H2O <=> 4-Amino-5-hydroxymethyl-2-methylpyrimidine + 5-(2-Hydroxyethyl)-4-methylthiazole + H+ (R02133, EC 3.5.99.2). Catalysed by thiaminase (transcriptional activator TenA): Tneu_1074.
  4-Amino-5-hydroxymethyl-2-methylpyrimidine => 4-Amino-2-methyl-5-(phosphooxymethyl)pyrimidine. ATP + 4-Amino-5-hydroxymethyl-2-methylpyrimidine <=> ADP + 4-Amino-2-methyl-5-(phosphooxymethyl)pyrimidine (R03471, EC 2.7.1.49). Catalysed by hydroxymethylpyrimidine kinase / phosphomethylpyrimidine kinase / thiamine-phosphate diphosphorylase: Tneu_1881.
  L-Methionine => S-Adenosyl-L-methionine. Orthophosphate + Diphosphate + S-Adenosyl-L-methionine <=> ATP + L-Methionine + H2O (R00177, EC 2.5.1.6). Catalysed by S-adenosylmethionine synthetase: Tneu_1975.
  Nicotinate => Nicotinate D-ribonucleotide. Nicotinate D-ribonucleotide + Diphosphate + ADP + Orthophosphate <=> Nicotinate + 5-Phospho-alpha-D-ribose 1-diphosphate + ATP + H2O + H+ (R01724, EC 6.3.4.21). Catalysed by nicotinate phosphoribosyltransferase: Tneu_1738.
  Cob(I)alamin => Cobamide coenzyme. ATP + Cob(I)alamin <=> Triphosphate + Cobamide coenzyme (R01492, EC 2.5.1.17). Catalysed by cob(I)alamin adenosyltransferase: Tneu_0281.

This pathway is Biosynthesis of cofactors - Pyrobaculum neutrophilum.
KEGG pathway tne01240
Class: Pathway map

Modules complete in this genome
  Adenine ribonucleotide biosynthesis, IMP => ADP,ATP (M00049)
  De novo pyrimidine biosynthesis, glutamine (+ PRPP) => UMP (M00051)
  Pyrimidine ribonucleotide biosynthesis, UMP => UDP/UTP,CDP/CTP (M00052)
  Molybdenum cofactor biosynthesis, GTP => molybdenum cofactor (M00880)
  Coenzyme A biosynthesis, archaea, 2-oxoisovalerate => 4-phosphopantoate => CoA (M00914)
  Pyridoxal phosphate biosynthesis, R5P + glyceraldehyde-3P + glutamine => pyridoxal-P (M00916)
  Thiamine biosynthesis, archaea, AIR (+ NAD+) => TMP/TPP (M00896)
